Exchange reactions in Saccharomyces cerevisiae
Subsystem of A. niger genome-scale model (spabinger/memosys), a genome-scale metabolic model of Saccharomyces cerevisiae. It holds 167 reactions.

1. r1233
   H2O_input [external] <=> Water [extracellular]

2. r1234
   CO2_input [external] <=> Carbon dioxide [extracellular]

3. r1235
   NH3_input [external] <=> Ammonia [extracellular]

4. r1236
   HNO3_input [external] <=> Nitrate [extracellular]

5. r1237
   UREA_input [external] => Urea [extracellular]

6. r1238
   O2_input [external] => Oxygen [extracellular]

7. r1239
   H3PO4_input [external] => Orthophosphate [extracellular]

8. r1240
   H2SO3_input [external] => Sulfite [extracellular]

9. r1241
   D Glucose input [external] => D-Glucose [extracellular]

10. r1242
   D Galactose input [external] => D-Galactose [extracellular]

11. r1243
   D Fructose input [external] => D-Fructose [extracellular]

12. r1244
   D Mannose input [external] => D-Mannose [extracellular]

13. r1245
   L Sorbose input [external] => L-Sorbose [extracellular]

14. r1246
   L Iditol input [external] => L-Iditol [extracellular]

15. r1247
   D Arabinose input [external] => D-Arabinose [extracellular]

16. r1248
   L Arabinose input [external] => L-Arabinose [extracellular]

17. r1249
   D Ribose input [external] => D-Ribose [extracellular]

18. r1250
   D Ribulose input [external] => D-Ribulose [extracellular]

19. r1251
   D Xylose input [external] => D-Xylose [extracellular]

20. r1252
   D Xylulose input [external] => D-Xylulose [extracellular]

21. r1253
   L Xylulose input [external] => L-Xylulose [extracellular]

22. r1254
   L Rhamnose input [external] <=> L-rhamnose [extracellular]

23. r1255
   D Erythrose input [external] => D-Erythrose [extracellular]

24. r1256
   L Erythrulose input [external] => L-Erythrulose [extracellular]

25. r1257
   Lactose_input [external] => Lactose [extracellular]

26. r1258
   Maltose_input [external] => Maltose [extracellular]

27. r1259
   Sucrose_input [external] => Sucrose [extracellular]

28. r1260
   Trehalose_input [external] => alpha,alpha-Trehalose [extracellular]

29. r1261
   Melibiose_input [external] => Melibiose [extracellular]

30. r1262
   Stachyose_input [external] => Stachyose [extracellular]

31. r1263
   Raffinose_input [external] => Raffinose [extracellular]

32. r1264
   Pectate_input [external] => Pectate [extracellular]

33. r1265
   Cellotriose_input [external] => Cellotriose [extracellular]

34. r1266
   Cellobiose_input [external] => Cellobiose [extracellular]

35. r1267
   Cellulose_input [external] => Cellulose [extracellular]

36. r1268
   Amylopectin_input [external] => Amylopectin [extracellular]

37. r1269
   Amylose_input [external] => Amylose [extracellular]

38. r1270
   Glycogen_input [external] => Glycogen [extracellular]

39. r1271
   Starch_input [external] => Starch [extracellular]

40. r1272
   Glucan_input [external] => 1,3-beta-D-Glucan [extracellular]

41. r1273
   Mannan_input [external] => Mannan [extracellular]

42. r1274
   Arabinan_input [external] => Arabinan [extracellular]

43. r1275
   Xylan_input [external] => Xylan [extracellular]

44. r1276
   Gluconic acid lactone input [external] => d-Glucono-1,5-lactone [extracellular]

45. r1277
   Methanol_input [external] <=> Methanol [extracellular]

46. r1278
   Ethanol_input [external] <=> Ethanol [extracellular]

47. r1279
   Glycerol_input [external] <=> Glycerol [extracellular]

48. r1280
   Erythritol_input [external] <=> Erythritol [extracellular]

49. r1281
   D Arabitol input [external] <=> D-Arabitol [extracellular]

50. r1282
   L Arabitol input [external] <=> L-Arabitol [extracellular]

51. r1283
   Ribitol_input [external] <=> Ribitol [extracellular]

52. r1284
   Xylitol_input [external] <=> Xylitol [extracellular]

53. r1285
   Galactitol_input [external] <=> Galactitol [extracellular]

54. r1286
   D Mannitol input [external] <=> D-Mannitol [extracellular]

55. r1287
   D Sorbitol input [external] <=> D-Sorbitol [extracellular]

56. r1288
   S Malate input [external] <=> (S)-Malate [extracellular]

57. r1289
   2 Oxoglutarate input [external] <=> 2-Oxoglutarate [extracellular]

58. r1290
   cis Aconitate input [external] <=> cis-Aconitate [extracellular]

59. r1291
   Citrate_input [external] <=> Citrate [extracellular]

60. r1292
   Fumarate_input [external] <=> Fumarate [extracellular]

61. r1293
   Isocitrate_input [external] <=> Isocitrate [extracellular]

62. r1294
   Oxalate_input [external] <=> Oxalate [extracellular]

63. r1295
   Oxaloacetate_input [external] <=> Oxaloacetate [extracellular]

64. r1296
   Pyruvate_input [external] <=> Pyruvate [extracellular]

65. r1297
   Succinate_input [external] <=> Succinate [extracellular]

66. r1298
   Acetate_input [external] <=> Acetate [extracellular]

67. r1299
   Formate_input [external] <=> Formate [extracellular]

68. r1300
   D Galactonate input [external] <=> D-Galactonate [extracellular]

69. r1301
   D Galacturonate input [external] => D-Galacturonate [extracellular]

70. r1302
   D Gluconate input [external] <=> D-Gluconate [extracellular]

71. r1303
   D Glucuronate input [external] => D-Glucuronate [extracellular]

72. r1304
   Kojic acid input [external] <=> Kojic acid [extracellular]

73. r1305
   D Lactate input [external] <=> D-Lactate [extracellular]

74. r1306
   L Lactate input [external] <=> L-Lactate [extracellular]

75. r1307
   Tartrate_input [external] <=> Tartrate [extracellular]

76. r1308
   Propanoate_input [external] <=> Propanoate [extracellular]

77. r1309
   GABA_input [external] <=> 4-Aminobutanoate [extracellular]

78. r1310
   Quinate_input [external] <=> Quinate [extracellular]

79. r1311
   Shikimate_input [external] <=> Shikimate [extracellular]

80. r1312
   C40_input [external] => Butanoate [extracellular]

81. r1313
   C60_input [external] => Hexanoate [extracellular]

82. r1314
   C80_input [external] => Octanoate [extracellular]

83. r1315
   C100_input [external] => Decanoate [extracellular]

84. r1316
   C120_input [external] => Dodecanoate [extracellular]

85. r1317
   C140_input [external] => Tetradecanoate [extracellular]

86. r1318
   C141_input [external] => Tetradecenoate [extracellular]

87. r1319
   C150_input [external] => Pentadecanoate [extracellular]

88. r1320
   C160_input [external] => Hexadecanoate [extracellular]

89. r1321
   C161_input [external] => Hexadecenoate [extracellular]

90. r1322
   C162_input [external] => Hexadecadienoate [extracellular]

91. r1323
   C170_input [external] => Heptadecanoate [extracellular]

92. r1324
   C171_input [external] => Heptadecenoate [extracellular]

93. r1325
   C180_input [external] => Octadecanoate [extracellular]

94. r1326
   C181_input [external] => Octadecenoate [extracellular]

95. r1327
   C182_input [external] => Octadecadienoate [extracellular]

96. r1328
   C183_input [external] => Octadecatrienoate [extracellular]

97. r1329
   C190_input [external] => Nonadecanoate [extracellular]

98. r1330
   C191_input [external] => Nonadecenoate [extracellular]

99. r1331
   C192_input [external] => Nonadecadienoate [extracellular]

100. r1332
   C200_input [external] => Eicosanoate [extracellular]

101. r1333
   Ochratoxin A [cytoplasm] => Ochratoxin A output [external]

102. r1334
   L Alanine input [external] <=> L-Alanine [extracellular]

103. r1335
   L Arginine input [external] <=> L-Arginine [extracellular]

104. r1336
   L Asparagine input [external] <=> L-Asparagine [extracellular]

105. r1337
   L Aspartate input [external] <=> L-Aspartate [extracellular]

106. r1338
   L Cysteine input [external] <=> L-Cysteine [extracellular]

107. r1339
   L Glutamate input [external] <=> L-Glutamate [extracellular]

108. r1340
   L Glutamine input [external] <=> L-Glutamine [extracellular]

109. r1341
   Glycine_input [external] <=> Glycine [extracellular]

110. r1342
   L Histidine input [external] <=> L-Histidine [extracellular]

111. r1343
   L Isoleucine input [external] <=> L-Isoleucine [extracellular]

112. r1344
   L Leucine input [external] <=> L-Leucine [extracellular]

113. r1345
   L Lysine input [external] <=> L-Lysine [extracellular]

114. r1346
   L Methionine input [external] <=> L-Methionine [extracellular]

115. r1347
   L Phenylalanine input [external] <=> L-Phenylalanine [extracellular]

116. r1348
   L Proline input [external] <=> L-Proline [extracellular]

117. r1349
   L Serine input [external] <=> L-Serine [extracellular]

118. r1350
   L Threonine input [external] <=> L-Threonine [extracellular]

119. r1351
   L Tryptophan input [external] <=> L-Tryptophan [extracellular]

120. r1352
   L Tyrosine input [external] <=> L-Tyrosine [extracellular]

121. r1353
   L Valine input [external] <=> L-Valine [extracellular]

122. r1354
   L Citrulline input [external] <=> L-Citrulline [extracellular]

123. r1355
   Ornithine_input [external] <=> L-Ornithine [extracellular]

124. r1356
   beta Alanine input [external] <=> beta-Alanine [extracellular]

125. r1357
   AN_input [external] => Anthranilate [extracellular]

126. r1358
   Benzoate_input [external] => Benzoic acid [extracellular]

127. r1359
   Coumarate_input [external] => Coumarate [extracellular]

128. r1360
   Dimethylterephthalate_input [external] => Dimethylterephthalate [extracellular]

129. r1361
   Terephthalate_input [external] => Terephthalate [extracellular]

130. r1362
   Protocatechuate_input [external] => Protocatechuate [extracellular]

131. r1363
   L mandelate input [external] => L-mandelate [extracellular]

132. r1364
   D mandelate input [external] => D-mandelate [extracellular]

133. r1365
   Ferulic acid input [external] => Ferulic acid [extracellular]

134. r1366
   Vanillic acid input [external] => Vanillate [extracellular]

135. r1367
   Indole_input [external] => Indole [extracellular]

136. r1368
   3 hydroxybenzoate input [external] => 3-hydroxybenzoate; m-hydroxybenzoate [extracellular]

137. r1369
   Nicotinamide_input [external] => Nicotinamide [extracellular]

138. r1389
   NICD_input [external] <=> Nicotinamide [extracellular]

139. r1370
   Phenylacetate_input [external] => Phenylacetate [extracellular]

140. r1371
   Resorcinol_input [external] => Resocinol [extracellular]

141. r1372
   Salicylate_input [external] => Salicylate [extracellular]

142. r1373
   Tannic acid input [external] => Tannic acid [extracellular]

143. r1374
   Gallic acid input [external] <=> Gallic acid [extracellular]

144. r1375
   Phenylpyruvate_input [external] <=> Phenylpyruvate [extracellular]

145. r1376
   Benzoylamine_input [external] <=> Benzoylamine [extracellular]

146. r1377
   Benzonitrile_input [external] <=> Benzonitrile [extracellular]

147. r1378
   n Butylamine input [external] => n-butylamine [extracellular]

148. r1379
   n Pentylamine input [external] => Pentylamine [extracellular]

149. r1380
   ATP_input [external] <=> ATP [extracellular]

150. r1381
   AMP_input [external] <=> AMP [extracellular]

151. r1382
   ATN_input [external] <=> Allantoin [extracellular]

152. r1383
   HYXN_input [external] <=> Hypoxanthine [extracellular]

153. r1384
   URA_input [external] <=> Uracil [extracellular]

154. r1385
   URI_input [external] <=> Uridine [extracellular]

155. r1386
   AD_input [external] <=> Adenine [extracellular]

156. r1387
   QUIN_input [external] <=> Quinolinate [extracellular]

157. r1388
   NICA_input [external] <=> Nicotinate [extracellular]

158. r1390
   XAN_input [external] <=> Xanthine [extracellular]

159. r1391
   KYN_input [external] <=> L-Kynurenine [extracellular]

160. r1392
   3CPYRD_input [external] <=> 3-cyanopyridine [extracellular]

161. r1396
   3 Cyanopyridine input [external] <=> 3-cyanopyridine [extracellular]

162. r1393
   Dethiobiotin_input [external] <=> dethiobiotin [extracellular]

163. r1394
   Biotin_input [external] <=> Biotin [extracellular]

164. r1395
   Xanthin_input [external] => Xanthine [extracellular]

165. r1397
   Dihydroxyacetone_input [external] <=> Glycerone (DHA/dihydroxyacetone) [extracellular]

166. r1398
   Acetaldehyde_input [external] <=> Acetaldehyde [extracellular]

167. r1399
   Propanal_input [external] <=> Propionaldehyde [extracellular]